243276.9 (emmamglass/PATHGENN): Lysine biosynthesis
Organism: Treponema pallidum subsp. pallidum str. Nichols
5 reactions and 5 genes.
The model file names no subsystems; reactions are grouped by the subsystem or pathway that their identifiers have in BiGG, VMH, KEGG or MetaCyc, so a group may be only a fragment of its pathway.
The model names genes by KEGG entries, such as tpa:TP_0933. These are probably homologs, not this organism's own genes.

1. Udp-N-Acetylmuramoyl-L-Alanyl-D-Glutamate:(L)-Meso-2,6-Diaminoheptanedioate Gamma-Ligase (Adp-Forming), EC 6.3.2.13
   meso-2,6-Diaminopimelate + ATP + UDP-N-acetylmuramoyl-L-alanyl-D-glutamate -> UDP-N-acetylmuramoyl-L-alanyl-D-gamma-glutamyl-meso-2-6-diaminopimelate + ADP + Phosphate + H+  (cytosol)
   Genes: tpa:TP_0933

2. UDP-N-acetylmuramoyl-L-alanyl-D-glutamyl-meso-2,6-diaminopimeloyl-D-alanyl-D-alanine synthetase, EC 6.3.2.10, 6.3.2.15
   Ala-Ala + UDP-N-acetylmuramoyl-L-alanyl-D-gamma-glutamyl-meso-2-6-diaminopimelate + ATP <-> ADP + Phosphate + H+ + UDP-N-acetylmuramoyl-L-alanyl-D-glutamyl-6-carboxy-L-lysyl-D-alanyl- D-alanine  (cytosol)
   Genes: tpa:TP_0386 or halk:CUU95_12670 or slac:SKTS_14590 or hmo:HM1_1592

3. Acetyl-Coa:2-Oxoglutarate C-Acetyltransferase (Thioester-Hydrolysing, Carboxymethyl Forming), EC 2.3.3.14, 4.1.3.21
   H2O + Acetyl-CoA + 2-Oxoglutarate -> Homocitrate + CoA + H+  (cytosol)

4. (1R,2S)-1-Hydroxybutane-1,2,4-Tricarboxylate:Nad+ Oxidoreductase (Decarboxylating), EC 1.1.1.286, 1.1.1.87
   Homoisocitrate + NAD -> 2-Oxoadipate + NADH + CO2  (cytosol)

5. L-2-Aminoadipate:2-oxoglutarate aminotransferase, EC 2.6.1.39
   L-2-Aminoadipate + 2-Oxoglutarate <-> L-Glutamate + 2-Oxoadipate  (cytosol)

Genes: tpa:TP_0386, halk:CUU95_12670, slac:SKTS_14590, hmo:HM1_1592, tpa:TP_0933